One subsystem of Generated from BioCyc Pathway/Genome Database (SystemsBioinformatics/pub-data), a genome-scale metabolic model of Pseudomonas putida KT2440: 3 reactions and 2 genes.
The model file names no subsystems; reactions are grouped by the subsystem or pathway that their identifiers have in BiGG, VMH, KEGG or MetaCyc, so a group may be only a fragment of its pathway.

reaction | equation | compartment | EC | gene rule | PMID
PGLUCISOM-RXN-GLC-6-P//FRUCTOSE-6P.21. | beta-D-glucose 6-phosphate <-> beta-D-fructofuranose 6-phosphate | CCO-CYTOSOL | 5.3.1.9 | (PP_1808) or (PP_4701) | -
PGLUCISOM-RXN-ALPHA-GLC-6-P//FRUCTOSE-6P.27. | alpha-D-glucose 6-phosphate <-> beta-D-fructofuranose 6-phosphate | CCO-CYTOSOL | 5.3.1.9 | (PP_1808) or (PP_4701) | -
beta-D-Glucose 6-phosphate ketol-isomerase | D-glucopyranose 6-phosphate <-> beta-D-fructofuranose 6-phosphate | CCO-CYTOSOL | 5.3.1.9 | (PP_1808) or (PP_4701) | -

Genes: PP_1808, PP_4701

Subsystem: UDPNAGSYN-PWY, OANTIGEN-PWY, PWY-5659